Pathway: Nucleotide excision repair - Alteromonas macleodii ATCC 27126
KEGG pathway amac03420
Organism: Alteromonas macleodii ATCC 27126 (Prokaryotes > Bacteria > other Gammaproteobacteria > Alteromonas)
Derived from the reference map by orthology, which does not show that the pathway is active here.
Class: Genetic Information Processing > Replication and repair

Nucleotide excision repair (NER) is a mechanism to recognize and repair bulky DNA damage caused by compounds, environmental carcinogens, and exposure to UV-light. In humans hereditary defects in the NER pathway are linked to at least three diseases: xeroderma pigmentosum (XP), Cockayne syndrome (CS), and trichothiodystrophy (TTD). The repair of damaged DNA involves at least 30 polypeptides within two different sub-pathways of NER known as transcription-coupled repair (TCR-NER) and global genome repair (GGR-NER). TCR refers to the expedited repair of lesions located in the actively transcribed strand of genes by RNA polymerase II (RNAP II). In GGR-NER the first step of damage recognition involves XPC-hHR23B complex together with XPE complex (in prokaryotes, uvrAB complex). The following steps of GGR-NER and TCR-NER are similar.

Genes
- MASE_07515: transcription-repair coupling factor [K03723; EC 5.6.2.4]
- MASE_00855: excinuclease ABC subunit A [K03701]
- MASE_14550: putative excinuclease ABC subunit A [K03701]
- MASE_05665: excinuclease ABC subunit B [K03702]
- uvrC (MASE_09930): excinuclease ABC subunit C [K03703]
- MASE_00725: DNA helicase II [K03657; EC 5.6.2.4]
- MASE_15215: UvrD/REP helicase [K03657; EC 5.6.2.4]
- MASE_00080: DNA polymerase I [K02335; EC 2.7.7.7]
- MASE_08985: NAD-dependent DNA ligase [K01972; EC 6.5.1.2]
